biotin biosynthesis I in Phocaeicola coprophilus
Subsystem of 387090.0 (lanl/friendlyNets), a genome-scale metabolic model of Phocaeicola coprophilus. It holds 8 reactions and 6 genes.
The model file names no subsystems; reactions are grouped by the subsystem or pathway that their identifiers have in BiGG, VMH, KEGG or MetaCyc, so a group may be only a fragment of its pathway.

1. 3-oxo-glutaryl-[acp] methyl ester synthase
   Malonyl-acp-methyl-ester + Malonyl-acyl-carrierprotein- <=> CO2 + ACP + 3-Ketoglutaryl-ACP-methyl-ester  (cytosol)
   Genes: QRO24308.1

2. 3-oxo-glutaryl-[acp] methyl ester reductase, EC 1.1.1.100
   3-Ketoglutaryl-ACP-methyl-ester + NADPH + H+ <=> 3-Hydroxyglutaryl-ACP-methyl-ester + NADP  (cytosol)
   Genes: QRO23922.1 or QRO26258.1

3. RXN-11477, EC 4.2.1.59
   3-Hydroxyglutaryl-ACP-methyl-ester => H2O + Enoylglutaryl-ACP-methyl-esters  (cytosol)
   Genes: QRO24856.1

4. RXN-11478, EC 1.3.1.10
   Enoylglutaryl-ACP-methyl-esters + NADPH + H+ <=> Glutaryl-ACP-methyl-esters + NADP  (cytosol)
   Genes: QRO23690.1

5. 3-oxo-pimeloyl-[acp] methyl ester reductase, EC 1.1.1.100
   3-Ketopimeloyl-ACP-methyl-esters + NADPH + H+ <=> NADP + 3-hydroxypimeloyl-ACP-methyl-esters  (cytosol)
   Genes: QRO23922.1 or QRO26258.1

6. RXN-11481, EC 4.2.1.59
   3-hydroxypimeloyl-ACP-methyl-esters => H2O + Enoylpimeloyl-ACP-methyl-esters  (cytosol)
   Genes: QRO24856.1

7. RXN-11482, EC 1.3.1.10
   Enoylpimeloyl-ACP-methyl-esters + NADPH + H+ <=> NADP + O-[S-(6-methoxycarbonylhexanoyl)pantetheine-4'-phosphoryl]-L-serine(1-) residue  (cytosol)
   Genes: QRO23690.1

8. biotin synthase, EC 2.8.1.6
   2 S-Adenosyl-L-methionine + L-Cysteine + Dethiobiotin => L-Alanine + 2 L-Methionine + BIOT + 2 5'-Deoxyadenosine  (cytosol)
   Genes: QRO24292.1

Genes: QRO23922.1, QRO26258.1, QRO23690.1, QRO24856.1, QRO24308.1, QRO24292.1